Alternate Carbon Metabolism in Escherichia coli (genome 562.61487) (part 1 of 2)
Subsystem of BiGGr 562_61487, a genome-scale metabolic model of Escherichia coli (genome 562.61487). It holds 208 reactions and 184 genes.
The model file names no subsystems; reactions are grouped by the subsystem or pathway that their identifiers have in BiGG, VMH, KEGG or MetaCyc, so a group may be only a fragment of its pathway.

1. phosphopentomutase (PPM), EC 5.4.2, 5.4.2.2, 5.4.2.7
   alpha-D-ribose 1-phosphate(2-) <-> D-ribofuranose 5-phosphate(2-)  (cytosol)
   Genes: FPCKPFFP_03612
   Rhea 18793

2. ribose 5-phosphate phosphatase (R5PP)
   H2O + D-ribofuranose 5-phosphate(2-) -> phosphate + D-ribofuranose  (cytosol)
   Genes: FPCKPFFP_04521 or FPCKPFFP_01417 or FPCKPFFP_04362 or FPCKPFFP_01081 or FPCKPFFP_02698
   Rhea 29471

3. ribokinase (RBK), EC 2.7.1.15
   ATP(4-) + D-ribofuranose -> ADP(3-) + hydron + D-ribofuranose 5-phosphate(2-)  (cytosol)
   Genes: FPCKPFFP_02757
   Rhea 13697

4. Propionate kinase (PPAKr), EC 2.7.2.15
   ADP(3-) + propanoyl phosphate(2-) <-> ATP(4-) + propionate  (cytosol)
   Genes: FPCKPFFP_02109
   Rhea 23148

5. xylulokinase (XYLK), EC 2.7.1.17
   ATP(4-) + D-xylulose -> ADP(3-) + hydron + D-xylulose 5-phosphate(2-)  (cytosol)
   Genes: FPCKPFFP_03690 or FPCKPFFP_02562
   Rhea 10964

6. galactokinase (GALKr), EC 2.7.1.6
   ATP(4-) + alpha-D-galactose <-> ADP(3-) + alpha-D-galactose 1-phosphate(2-) + hydron  (cytosol)
   Genes: FPCKPFFP_04456
   Rhea 13553

7. UDPglucose--hexose-1-phosphate uridylyltransferase (UGLT), EC 2.7.7.12
   alpha-D-galactose 1-phosphate(2-) + UDP-alpha-D-glucose(2-) <-> D-glucopyranose 1-phosphate(2-) + UDP-alpha-D-galactose(2-)  (cytosol)
   Genes: FPCKPFFP_04457

8. phosphoglucomutase (PGMT), EC 5.4.2.2, 5.4.2.5, 5.4.2.8
   D-glucopyranose 1-phosphate(2-) <-> D-glucopyranose 6-phosphate(2-)  (cytosol)
   Genes: FPCKPFFP_01417 or FPCKPFFP_04375 or FPCKPFFP_00096

9. alpha,alpha-trehalose-phosphate synthase (UDP-forming) (TRE6PS), EC 2.4.1.15
   D-glucopyranose 6-phosphate(2-) + UDP-alpha-D-glucose(2-) -> hydron + alpha,alpha-trehalose 6-phosphate(2-) + UDP(3-)  (cytosol)
   Genes: FPCKPFFP_00659
   Rhea 18889

10. Cinnamate dioxygenase (CINNDO), EC 1.14.12.19
   trans-cinnamate + hydron + NADH(2-) + dioxygen -> (E)-3-[(5S,6R)-5,6-dihydroxycyclohexa-1,3-dienyl]acrylate + NAD(1-)  (cytosol)
   Genes: FPCKPFFP_01304 and FPCKPFFP_01299 and FPCKPFFP_01302 and FPCKPFFP_01301
   Rhea 25058

11. 2,3-dihydroxycinnamate dehydrogenase (DHCIND), EC 1.3.1.87
   (E)-3-[(5S,6R)-5,6-dihydroxycyclohexa-1,3-dienyl]acrylate + NAD(1-) -> trans-caffeate + hydron + NADH(2-)  (cytosol)
   Genes: FPCKPFFP_01303

12. 2,3-dihydroxycinnamate 1,2-dioxygenase (DHCINDO), EC 1.13.11.16
   trans-caffeate + dioxygen -> hydron + 2-hydroxy-6-oxonona-2,4,7-trienedioate  (cytosol)
   Genes: FPCKPFFP_04025

13. lacaldehyde reductase (S-propane-1,2-diol forming) (LCARS), EC 1.1.1.77
   hydron + (S)-lactaldehyde + NADH(2-) <-> (S)-propane-1,2-diol + NAD(1-)  (cytosol)
   Genes: FPCKPFFP_01532
   Rhea 15933

14. aldehyde dehydrogenase (butanal, NAD) (ALDD4)
   butanal + H2O + NAD(1-) -> butyrate + 2 hydron + NADH(2-)  (cytosol)
   Rhea 69088

15. Acetyl-CoA:butyrate-CoA transferase (BUTCT), EC 2.8.3.8
   acetyl-CoA(4-) + butyrate -> acetate + butyryl-CoA(4-)  (cytosol)
   Genes: FPCKPFFP_01014 and FPCKPFFP_01013
   Rhea 30071

16. alcohol dehydrogenase (glycerol) (ALCD19), EC 1.1.1.21, 1.1.1.72
   D-glyceraldehyde + hydron + NADH(2-) <-> glycerol + NAD(1-)  (cytosol)
   Genes: FPCKPFFP_00209 or FPCKPFFP_04975
   Rhea 30027

17. glycerol kinase (GLYK), EC 2.7.1.30
   ATP(4-) + glycerol -> ADP(3-) + sn-glycerol 3-phosphate(2-) + hydron  (cytosol)
   Genes: FPCKPFFP_03006
   Rhea 21644

18. glycerol-3-phosphatase (G3PT), EC 3.1.3.2, 3.1.3.21
   sn-glycerol 3-phosphate(2-) + H2O -> glycerol + phosphate  (cytosol)
   Genes: FPCKPFFP_04521 or FPCKPFFP_04362
   Rhea 66372

19. Glycerol dehydrogenase (GLYCDx), EC 1.1.1.6
   glycerol + NAD(1-) -> dihydroxyacetone + hydron + NADH(2-)  (cytosol)
   Genes: FPCKPFFP_03031
   Rhea 13769

20. Dihydroxyacetone phosphotransferase (DHAPT), EC 2.7.1.121
   dihydroxyacetone + phosphonatoenolpyruvate -> glycerone phosphate(2-) + pyruvate  (cytosol)
   Genes: FPCKPFFP_04937 and FPCKPFFP_04935 and FPCKPFFP_01190 and FPCKPFFP_01189 and FPCKPFFP_04936
   Rhea 18381

21. Rhamnulose-1-phosphate aldolase (RMPA), EC 4.1.2.19
   L-rhamnulose 1-phosphate(2-) <-> glycerone phosphate(2-) + (S)-lactaldehyde  (cytosol)
   Genes: FPCKPFFP_02921
   Rhea 19689

22. Tagatose-bisphosphate aldolase (TGBPA), EC 4.1.2.40
   D-tagatofuranose 1,6-bisphosphate(4-) <-> glycerone phosphate(2-) + glyceraldehyde 3-phosphate(2-)  (cytosol)
   Genes: (FPCKPFFP_02122 and FPCKPFFP_02130) or (FPCKPFFP_00859 and FPCKPFFP_00860)

23. glycerol-3-phosphate dehydrogenase (NADP) (G3PD2), EC 1.1.1.94
   sn-glycerol 3-phosphate(2-) + NADP(3-) <-> glycerone phosphate(2-) + hydron + NADPH(4-)  (cytosol)
   Genes: FPCKPFFP_02608
   Rhea 11096

24. L-fuculose 1-phosphate aldolase (FCLPA), EC 4.1.2.17
   L-fuculose 1-phosphate(2-) <-> glycerone phosphate(2-) + (S)-lactaldehyde  (cytosol)
   Genes: FPCKPFFP_01468 or FPCKPFFP_01533
   Rhea 12933

25. alkaline phosphatase (ALKP), EC 3.1.3, 3.1.3.1, 3.1.3.2
   glycerone phosphate(2-) + H2O -> dihydroxyacetone + phosphate  (cytosol)
   Genes: FPCKPFFP_01417
   Rhea 51728

26. lactaldehyde dehydrogenase (LCADi), EC 1.2.1.22
   H2O + (S)-lactaldehyde + NAD(1-) -> 2 hydron + (S)-lactate + NADH(2-)  (cytosol)
   Genes: FPCKPFFP_00147
   Rhea 14277

27. sorbitol-6-phosphate dehydrogenase (SBTPD), EC 1.1.1.140
   NAD(1-) + D-glucitol 6-phosphate(2-) <-> beta-D-fructofuranose 6-phosphate(2-) + hydron + NADH(2-)  (cytosol)
   Genes: FPCKPFFP_01433
   Rhea 19837

28. mannose-6-phosphate isomerase (MAN6PI), EC 5.3.1.8
   alpha-D-mannose 6-phosphate(2-) <-> beta-D-fructofuranose 6-phosphate(2-)  (cytosol)
   Genes: FPCKPFFP_00386

29. mannitol-1-phosphate 5-dehydrogenase (M1PD), EC 1.1.1.17
   D-mannitol 1-phosphate(2-) + NAD(1-) <-> beta-D-fructofuranose 6-phosphate(2-) + hydron + NADH(2-)  (cytosol)
   Genes: FPCKPFFP_02597
   Rhea 19661

30. D-fructose 6-phosphate phosphatase (F6PP)
   beta-D-fructofuranose 6-phosphate(2-) + H2O -> beta-D-fructofuranose + phosphate  (cytosol)
   Genes: FPCKPFFP_04521 or FPCKPFFP_02698 or FPCKPFFP_01417 or FPCKPFFP_01081 or FPCKPFFP_02829

31. xylose isomerase (XYLI2), EC 5.3.1.5
   D-glucopyranose <-> beta-D-fructofuranose  (cytosol)
   Genes: FPCKPFFP_02563

32. hexokinase (D-fructose:ATP) (HEX7), EC 2.7.1.1, 2.7.1.4
   ATP(4-) + beta-D-fructofuranose -> ADP(3-) + beta-D-fructofuranose 6-phosphate(2-) + hydron  (cytosol)
   Genes: FPCKPFFP_04064

33. Allulose 6-phosphate epimerase (ALLULPE), EC 5.1.3, 5.1.3.-
   D-psicose 6-phosphate(2-) <-> beta-D-fructofuranose 6-phosphate(2-)  (cytosol)
   Genes: FPCKPFFP_03176

34. Galactitol-1-phosphate dehydrogenase (GLTPD), EC 1.1.1.251, 1.1.1.
   galactitol 1-phosphate(2-) + NAD(1-) <-> hydron + NADH(2-) + D-tagatopyranose 1-phosphate(2-)  (cytosol)
   Genes: FPCKPFFP_00855

35. Mannonate oxidoreductase (MANAO), EC 1.1.1.57
   D-mannonate + NAD(1-) <-> D-fructofuranuronate + hydron + NADH(2-)  (cytosol)
   Genes: FPCKPFFP_00267

36. glucuronate isomerase (D-glucuronate) (GUI1), EC 5.3.1.12
   D-glucopyranuronate <-> D-fructofuranuronate  (cytosol)
   Genes: FPCKPFFP_02088
   Rhea 13049

37. tagaturonate reductase (TAGURr), EC 1.1.1.58
   D-altronate + NAD(1-) <-> hydron + NADH(2-) + D-tagaturonate  (cytosol)
   Genes: FPCKPFFP_00247
   Rhea 17813

38. 2-dehydro-L-gulonate reductase (NADH) (2DGULRx)
   2-dehydro-L-idonate + hydron + NADH(2-) -> L-idonate + NAD(1-)  (cytosol)
   Genes: FPCKPFFP_02551
   Rhea 27818

39. L-idonate 5-dehydrogenase (IDOND), EC 1.1.1.264, 1.1.1.366
   5-dehydro-D-gluconate + hydron + NADH(2-) <-> L-idonate + NAD(1-)  (cytosol)
   Genes: GAP
   Rhea 21172

40. 2,3-dihydroxyphenylpropionate dehydrogenase (DHPPD), EC 1.3.1.87
   3-(cis-5,6-dihydroxycyclohexa-1,3-dienyl)propanoate + NAD(1-) -> 3-(2,3-dihydroxyphenyl)propanoate + hydron + NADH(2-)  (cytosol)
   Genes: FPCKPFFP_01303
   Rhea 25062

41. 2,3-dihydroxypheylpropionate 1,2-dioxygenase (HPPPNDO), EC 1.13.11.16
   3-(2,3-dihydroxyphenyl)propanoate + dioxygen -> hydron + 2-hydroxy-6-oxonona-2,4-dienedioate  (cytosol)
   Genes: FPCKPFFP_04025

42. 2,5-diketo-D-gluconate reductase (NADPH) (DKGLCNR2y), EC 1.1.1, 1.1.1.215
   2,5-didehydro-D-gluconate + hydron + NADPH(4-) -> 5-dehydro-D-gluconate + NADP(3-)  (cytosol)
   Genes: FPCKPFFP_02551
   Rhea 27634

43. 5-keto-D-gluconate 5-reductase (5DKGR)
   D-gluconate + NAD(1-) <-> 5-dehydro-D-gluconate + hydron + NADH(2-)  (cytosol)
   Genes: FPCKPFFP_01606
   Rhea 23940

44. L-indonate 5-dehydrogenase (NADP) (IDOND2), EC 1.1.1.264
   5-dehydro-D-gluconate + hydron + NADPH(4-) -> L-idonate + NADP(3-)  (cytosol)
   Genes: GAP
   Rhea 21176

45. aldehyde dehydrogenase (acetaldehyde, NADP) (ALDD2y), EC 1.2.1.-, 1.2.1.4, 1.2.1.5
   acetaldehyde + H2O + NADP(3-) -> acetate + 2 hydron + NADPH(4-)  (cytosol)
   Genes: FPCKPFFP_02589 or FPCKPFFP_02001 or FPCKPFFP_01995 or FPCKPFFP_04167 or FPCKPFFP_03491
   Rhea 25298

46. 2-dehydro-L-gulonate reductase (NADPH) (2DGULRy)
   2-dehydro-L-idonate + hydron + NADPH(4-) -> L-idonate + NADP(3-)  (cytosol)
   Genes: FPCKPFFP_02551
   Rhea 29839

47. gamma-glutamyl-gamma aminobutyric acid dehydrogenase (GGGABADr), EC 1.2.1.-
   gamma-glutamyl-gamma-aminobutyraldehyde + H2O + NADP(3-) <-> 4-(L-gamma-glutamylamino)butanoate + 2 hydron + NADPH(4-)  (cytosol)
   Genes: FPCKPFFP_00079
   Rhea 28410

48. gamma-glutamyl-gamma-aminobutyric acid hydrolase (GGGABAH), EC 3.5.1.94
   4-(L-gamma-glutamylamino)butanoate + H2O -> gamma-aminobutyric acid + L-glutamate(1-)  (cytosol)
   Genes: FPCKPFFP_00077
   Rhea 19737

49. gamma glutamyl putrescine synthase (GGPTRCS), EC 6.3.1.11
   ATP(4-) + L-glutamate(1-) + 1,4-butanediammonium -> ADP(3-) + gamma-L-glutamylputrescinium(1+) + hydron + phosphate  (cytosol)
   Genes: FPCKPFFP_00076
   Rhea 13633

50. gamma glutamyl putrescine oxidase (GGPTRCO)
   gamma-L-glutamylputrescinium(1+) + H2O + dioxygen -> gamma-glutamyl-gamma-aminobutyraldehyde + hydrogen peroxide + ammonium  (cytosol)
   Genes: FPCKPFFP_00080
   Rhea 28414

51. Hydroxypyruvate reductase (NADPH) (HPYRRy), EC 1.1.1, 1.1.1.79, 1.1.1.81
   hydron + 3-hydroxypyruvate + NADPH(4-) -> D-glycerate + NADP(3-)  (cytosol)
   Genes: FPCKPFFP_04787 or FPCKPFFP_02551
   Rhea 18657

52. aldehyde dehydrogenase (propanal, NADP) (ALDD3y)
   H2O + NADP(3-) + propanal -> 2 hydron + NADPH(4-) + propionate  (cytosol)
   Genes: FPCKPFFP_02589 or FPCKPFFP_03491 or FPCKPFFP_02001
   Rhea 27918

53. 3-keto-L-gulonate 6-phosphate decarboxylase (KG6PDC), EC 4.1.1.85
   3-dehydro-L-gulonate 6-phosphate + hydron -> CO2 + L-xylulose 5-phosphate(2-)  (cytosol)
   Genes: FPCKPFFP_03421 or FPCKPFFP_02579
   Rhea 14353

54. L-xylulose 5-phosphate 3-epimerase (X5PL3E), EC 5.-.-.-, 5.1.3.22
   L-xylulose 5-phosphate(2-) -> L-ribulose 5-phosphate(2-)  (cytosol)
   Genes: FPCKPFFP_03422 or FPCKPFFP_02580
   Rhea 18497

55. L-ribulose-phosphate 4-epimerase (RBP4E), EC 5.1.3.4
   L-ribulose 5-phosphate(2-) <-> D-xylulose 5-phosphate(2-)  (cytosol)
   Genes: FPCKPFFP_03688 or FPCKPFFP_03423 or FPCKPFFP_02581
   Rhea 22368

56. 2,3 dioxo-L-gulonate reductase (DOGULNR), EC 1.1.1.130
   2,3-diketogulonate + hydron + NADH(2-) -> 3-dehydro-L-gulonate + NAD(1-)  (cytosol)
   Genes: FPCKPFFP_02573
   Rhea 21924

57. 3-keto-L-gulonate kinase (3KGK), EC 2.7.1.53
   3-dehydro-L-gulonate + ATP(4-) -> 3-dehydro-L-gulonate 6-phosphate + ADP(3-) + hydron  (cytosol)
   Genes: FPCKPFFP_02578
   Rhea 28222

58. 2,5-diketo-D-gluconate reductase (DKGLCNR1)
   2,5-didehydro-D-gluconate + hydron + NADPH(4-) -> 2-dehydro-L-idonate + NADP(3-)  (cytosol)
   Genes: FPCKPFFP_02002 or FPCKPFFP_03832
   Rhea 35111

59. 2-Dehydro-L-gulonate reductase to gluconate (NADH) (2DGULRGx)
   2-dehydro-L-idonate + hydron + NADH(2-) -> D-gluconate + NAD(1-)  (cytosol)
   Genes: FPCKPFFP_02551

60. ureidoglycolate dehydrogenase (URDGLYCD), EC 1.1.1.154, 1.1.1.350
   NAD(1-) + (-)-ureidoglycolate -> hydron + NADH(2-) + oxalurate  (cytosol)
   Genes: FPCKPFFP_04184
   Rhea 15329

61. 3-(3-hydroxy-phenyl)propionate hydroxylase (3HPPPNH), EC 1.14.13.127
   3-(3-hydroxyphenyl)propanoate + hydron + NADH(2-) + dioxygen -> 3-(2,3-dihydroxyphenyl)propanoate + H2O + NAD(1-)  (cytosol)
   Genes: FPCKPFFP_04024
   Rhea 24785

62. malate decarboxylating oxidoreductase (decarboxylating) (MALDDH), EC 1.1.1.83
   (R)-malate(2-) + NAD(1-) -> CO2 + NADH(2-) + pyruvate  (cytosol)
   Genes: FPCKPFFP_00564
   Rhea 18365

63. Hydroxypyruvate reductase (NADH) (HPYRRx), EC 1.1.1.26, 1.1.1.29, 1.1.1.81
   hydron + 3-hydroxypyruvate + NADH(2-) -> D-glycerate + NAD(1-)  (cytosol)
   Genes: FPCKPFFP_04787 or FPCKPFFP_02551
   Rhea 17905

64. L-galactonate oxidoreductase (GALCTLO), EC 1.1.1.
   L-galactonate + NAD(1-) -> hydron + NADH(2-) + D-tagaturonate  (cytosol)
   Genes: FPCKPFFP_03584
   Rhea 30183

65. Phenylpropanoate Dioxygenase (PPPNDO), EC 1.14.12.19
   hydron + NADH(2-) + dioxygen + 3-phenylpropionate -> 3-(cis-5,6-dihydroxycyclohexa-1,3-dienyl)propanoate + NAD(1-)  (cytosol)
   Genes: FPCKPFFP_01304 and FPCKPFFP_01299 and FPCKPFFP_01302 and FPCKPFFP_01301
   Rhea 20357

66. 7-?-hydroxysteroid dehydrogenase (CHOLID)
   Cholate c + NAD(1-) -> 3alpha,12alpha-dihydroxy-7-oxo-5beta-cholanate + hydron + NADH(2-)  (cytosol)
   Genes: FPCKPFFP_00392
   Rhea 19409

67. 3-hydroxycinnamate hydroxylase (3HCINNMH), EC 1.14.13.127
   trans-3-coumarate + hydron + NADH(2-) + dioxygen -> trans-caffeate + H2O + NAD(1-)  (cytosol)
   Genes: FPCKPFFP_04024

68. 3-Hydroxypropanal Dehydrogenase (3HPADHi)
   3-hydroxypropanal + H2O + NAD(1-) -> 3-hydroxypropionate + 2 hydron + NADH(2-)  (cytosol)
   Genes: FPCKPFFP_00079
   Rhea 59432

69. Propane-1,2-diol:NADP+ 1-oxidoreductase (PPDOy), EC 1.1.1
   hydron + (R)-lactaldehyde + NADPH(4-) -> (R)-propane-1,2-diol + NADP(3-)  (cytosol)
   Genes: FPCKPFFP_04008

70. 1,3-propanediol dehydrogenase (13PPDH2)
   3-hydroxypropanal + hydron + NADPH(4-) <-> propane-1,3-diol + NADP(3-)  (cytosol)
   Genes: FPCKPFFP_02001
   Rhea 35599

71. acrylyl-CoA reductase (PCNO), EC 1.3.1.-, 1.3.1.84
   NADP(3-) + propionyl-CoA(4-) <-> hydron + NADPH(4-) + acryloyl-CoA(4-)  (cytosol)
   Genes: FPCKPFFP_02235
   Rhea 26454

72. Methylmalonyl-CoA decarboxylase (MMCD), EC 4.1.1.41, 4.1.1.9
   hydron + (S)-methylmalonyl-CoA(5-) -> CO2 + propionyl-CoA(4-)  (cytosol)
   Genes: FPCKPFFP_01686
   Rhea 61340

73. Propanoyl-CoA: succinate CoA-transferase (PPCSCT), EC 2.8.3.1
   propionyl-CoA(4-) + succinate(2-) -> propionate + succinyl-CoA(5-)  (cytosol)
   Genes: FPCKPFFP_01687
   Rhea 28010

74. acetate-CoA ligase (ADP-forming) (ACCOAL), EC 6.2.1.13
   ATP(4-) + coenzyme A(4-) + propionate -> ADP(3-) + phosphate + propionyl-CoA(4-)  (cytosol)
   Genes: FPCKPFFP_03158
   Rhea 29843

75. Phosphate acetyltransferase (PTA2), EC 2.3.1.222, 2.3.1.8
   phosphate + propionyl-CoA(4-) -> coenzyme A(4-) + propanoyl phosphate(2-)  (cytosol)
   Genes: FPCKPFFP_01085
   Rhea 28046

76. maltose O-acetyltransferase (MALTATr), EC 2.3.1.79
   acetyl-CoA(4-) + maltose <-> 1-O-acetylmaltose + coenzyme A(4-)  (cytosol)
   Genes: FPCKPFFP_04127
   Rhea 10456

77. D-glucose O-acetyltransferase (GLCATr), EC 2.3.1.79
   acetyl-CoA(4-) + D-glucopyranose <-> 6-O-acetyl-beta-D-glucose + coenzyme A(4-)  (cytosol)
   Genes: FPCKPFFP_04127

78. 2-Oxobutanoate formate lyase (OBTFL), EC 2.3.1, 2.3.1.54
   2-oxobutanoate + coenzyme A(4-) -> formate + propionyl-CoA(4-)  (cytosol)
   Genes: (FPCKPFFP_04601 and FPCKPFFP_04602 and FPCKPFFP_01341) or (FPCKPFFP_04601 and FPCKPFFP_04602) or (FPCKPFFP_04601 and FPCKPFFP_02108)
   Rhea 28054

79. Formyl-CoA Transferase (FORCT), EC 2.8.3.16
   formyl-CoA(4-) + oxalate(2-) <-> formate + oxalyl-CoA(5-)  (cytosol)
   Genes: FPCKPFFP_01148
   Rhea 16545

80. Oxalyl-CoA decarboxylase (OXCDC), EC 4.1.1.8
   hydron + oxalyl-CoA(5-) -> CO2 + formyl-CoA(4-)  (cytosol)
   Genes: FPCKPFFP_01147
   Rhea 19333

81. 2-methylcitrate synthase (MCITS), EC 2.3.3.5
   H2O + oxaloacetate(2-) + propionyl-CoA(4-) -> 2-methylcitrate(3-) + coenzyme A(4-) + hydron  (cytosol)
   Genes: GAP
   Rhea 57492

82. 2-methylcitrate dehydratase (MCITD), EC 4.2.1.79
   2-methylcitrate(3-) -> (Z)-but-2-ene-1,2,3-tricarboxylate + H2O  (cytosol)
   Genes: GAP
   Rhea 57496

83. 2-methylisocitrate dehydratase (MICITDr), EC 4.2.1.99
   (Z)-but-2-ene-1,2,3-tricarboxylate + H2O <-> (2S,3R)-3-hydroxybutane-1,2,3-tricarboxylate  (cytosol)
   Genes: FPCKPFFP_03741
   Rhea 17941

84. methylisocitrate lyase (MCITL2), EC 4.1.3.30
   (2S,3R)-3-hydroxybutane-1,2,3-tricarboxylate <-> pyruvate + succinate(2-)  (cytosol)
   Genes: FPCKPFFP_04013
   Rhea 16809

85. 2-dehydro-3-deoxy-6-phosphogalactonate aldolase (DDPGALA), EC 4.1.2.21, 4.1.2.55
   6-phosphonato-2-dehydro-3-deoxy-D-galactate(3-) <-> glyceraldehyde 3-phosphate(2-) + pyruvate  (cytosol)
   Genes: FPCKPFFP_02694

86. Glyceraldehyde-3-phosphate phosphatase (GAPP)
   glyceraldehyde 3-phosphate(2-) + H2O -> D-glyceraldehyde + phosphate  (cytosol)
   Genes: FPCKPFFP_00502

87. 2-keto-3-deoxy-L-rhamnonate aldolase (LKDRA)
   2-dehydro-3-deoxy-L-rhamnonate <-> (S)-lactaldehyde + pyruvate  (cytosol)
   Genes: FPCKPFFP_01036
   Rhea 25784

88. lacaldehyde reductase (S-propane-1,2-diol forming) (LCARSyi)
   hydron + (S)-lactaldehyde + NADPH(4-) -> (S)-propane-1,2-diol + NADP(3-)  (cytosol)
   Genes: FPCKPFFP_04008

89. oxepin-CoA hydrolase/ 3-oxo-5,6-dehydrosuberyl-CoA semialdehyde dehydrogenase (NADP+) (OXCOAHDH)
   2-oxepin-2(3H)-ylideneacetyl-CoA(4-) + 2 H2O + NADP(3-) -> 3-oxo-5,6-dehydrosuberyl-CoA(5-) + 2 hydron + NADPH(4-)  (cytosol)
   Genes: GAP
   Rhea 34875

90. 3-oxo-5,6-dehydrosuberyl-CoA thiolase (OXDHCOAT), EC 2.3.1.223
   3-oxo-5,6-dehydrosuberyl-CoA(5-) + coenzyme A(4-) -> 2,3-didehydroadipoyl-CoA(5-) + acetyl-CoA(4-)  (cytosol)
   Genes: GAP
   Rhea 34799

91. 2,3-dehydroadipyl-CoA hydratase (DHACOAH), EC 4.2.1.17
   2,3-didehydroadipoyl-CoA(5-) + H2O <-> (3S)-hydroxyadipyl-CoA(5-)  (cytosol)
   Genes: GAP

92. 3-hydroxyadipyl-CoA dehydrogenase (NAD+) (HADPCOADH3), EC 1.1.1.157, 1.1.1.35
   (3S)-hydroxyadipyl-CoA(5-) + NAD(1-) <-> hydron + NADH(2-) + 3-oxoadipyl-CoA(5-)  (cytosol)
   Genes: GAP
   Rhea 34851

93. 2,5-diketo-D-gluconate reductase (NADH) (DKGLCNR2x)
   2,5-didehydro-D-gluconate + hydron + NADH(2-) -> 5-dehydro-D-gluconate + NAD(1-)  (cytosol)
   Genes: FPCKPFFP_02551
   Rhea 30103

94. 5-dehydro-D-gluconate reductase (5DGLCNR), EC 1.1.1, 1.1.1.69
   5-dehydro-D-gluconate + hydron + NADPH(4-) -> D-gluconate + NADP(3-)  (cytosol)
   Genes: GAP
   Rhea 23936

95. aldehyde dehydrogenase (phenylacetaldehyde, NAD) (ALDD19xr), EC 1.2.1.39, 1.2.1.5
   H2O + NAD(1-) + phenylacetaldehyde <-> 2 hydron + NADH(2-) + phenylacetate  (cytosol)
   Genes: GAP
   Rhea 21392

96. 2-Dehydro-L-gulonate reductase to gluconate (NADPH) (2DGULRGy)
   2-dehydro-L-idonate + hydron + NADPH(4-) -> D-gluconate + NADP(3-)  (cytosol)
   Genes: FPCKPFFP_02551

97. NADPH-dependent curcumin reductase (CURR)
   curcumin + hydron + NADPH(4-) -> dihydrocurcumin + NADP(3-)  (cytosol)
   Genes: FPCKPFFP_00178
   Rhea 34819

98. NADPH-dependent dihydrocurcumin reductase (DHCURR)
   dihydrocurcumin + hydron + NADPH(4-) -> NADP(3-) + tetrahydrocurcumin  (cytosol)
   Genes: FPCKPFFP_00178
   Rhea 34811

99. 3-sulfolactaldehyde reductase (3SLAR)
   hydron + NADH(2-) + 3-sulfolactaldehyde(1-) -> 3-sulfopropanediol(1-) + NAD(1-)  (cytosol)
   Genes: GAP

100. myo-Inositol:oxygen oxidoreductase (INOSTO), EC 1.13.99.1
   myo-inositol + dioxygen <-> D-glucopyranuronate + H2O + hydron  (cytosol)
   Genes: GAP
   Rhea 23696

101. ring 1,2-phenylacetyl-CoA epoxidase (NADPH) (PACCOAE)
   hydron + NADPH(4-) + dioxygen + phenylacetyl-CoA(4-) -> H2O + NADP(3-) + 2-(1,2-epoxy-1,2-dihydrophenyl)acetyl-CoA(4-)  (cytosol)
   Genes: GAP
   Rhea 32171